AGORA 1.03 Lactobacillus reuteri CF48-3A: Citric acid cycle
Organism: Lactobacillus reuteri CF48-3A
5 reactions and 5 genes.

- 2-Oxoglutarate + FAD + H2O -> CO2 + FADH2 + Succinate in the cytosol. a-ketoglutarate oxidase, no gene assigned.
- Citrate -> acetate + Oxaloacetate in the cytosol. Citrate Lyase (EC 4.1.3.6), encoded by 525341.3.peg.676 and 525341.3.peg.677 and 525341.3.peg.678.
- Fumarate + Ubiquinol-8 -> Ubiquinone-8 + Succinate in the cytosol. fumarate reductase, no gene assigned.
- Fumarate + H2O <-> (S)-malate(2-) in the cytosol. Fumarase (EC 4.2.1.2), encoded by 525341.3.peg.685.
- (S)-malate(2-) + NAD+ -> CO2 + NADH + pyruvate in the cytosol. malic enzyme (NAD) (EC 1.1.1.38, 1.1.1.39), encoded by 525341.3.peg.686.